Vitamin B6 metabolism in Lacticaseibacillus pantheris DSM 15945 = JCM 12539 = NBRC 106106
Subsystem of Lactobacillus pantheris DSM 15945 = JCM 12539 = NBRC 106106 (Tjmoutinho/Lactobacillus), a genome-scale metabolic model of Lacticaseibacillus pantheris DSM 15945 = JCM 12539 = NBRC 106106. It holds 7 reactions and 5 genes.
The model file names no subsystems; reactions are grouped by the subsystem or pathway that their identifiers have in BiGG, VMH, KEGG or MetaCyc, so a group may be only a fragment of its pathway.

reaction | equation | compartment | EC | gene rule | PMID
D-erythrose 4-phosphate:NAD+ oxidoreductase | H2O + NAD + D-Erythrose4-phosphate => NADH + 2 H+ + 4-Phosphoerythronate | cytosol | 1.2.1.72 | 1423783_._4_._peg_._1705 or 1423783_._4_._peg_._867 | -
ATP:pyridoxal 5'-phosphotransferase | ATP + Pyridoxal <=> ADP + Pyridoxal phosphate + H+ | cytosol | 2.7.1.35 | 1423783_._4_._peg_._2185 | -
O-Phospho-4-hydroxy-L-threonine phospho-lyase (adding water) | H2O + 4-(Phosphonooxy)-threonine => Phosphate + 4-Hydroxy-L-threonine | cytosol | 4.2.3.1 | 1423783_._4_._peg_._2184 | -
ATP:pyridoxine 5'-phosphotransferase | ATP + Pyridoxol <=> ADP + H+ + Pyridoxine phosphate | cytosol | 2.7.1.-, 2.7.1.35 | 1423783_._4_._peg_._2185 | -
ATP:pyridoxal 5'-phosphotransferase | ATP + PM <=> ADP + H+ + Pyridoxamine phosphate | cytosol | 2.7.1.35 | 1423783_._4_._peg_._2185 | -
O-Phospho-4-hydroxy-L-threonine:2-oxoglutarate aminotransferase | 2-Oxoglutarate + 4-(Phosphonooxy)-threonine <=> L-Glutamate + 2-Oxo-3-hydroxy-4-phosphobutanoate | cytosol | 2.6.1.52 | 1423783_._4_._peg_._2100 | -
Pyridoxal 5-phosphate synthase | L-Glutamine + Glyceraldehyde3-phosphate + D-Ribulose5-phosphate => 3 H2O + Phosphate + Pyridoxal phosphate + L-Glutamate + H+ | cytosol | - | - | -

Genes: 1423783_._4_._peg_._1705, 1423783_._4_._peg_._867, 1423783_._4_._peg_._2185, 1423783_._4_._peg_._2184, 1423783_._4_._peg_._2100